One subsystem of Achromobacter xylosoxidans GCA_900009125.1 (cristalzucsd/Achromobacter_xylosoxidans), a genome-scale metabolic model of Achromobacter xylosoxidans: 169 reactions and 154 genes.
The model file names no subsystems; reactions are grouped by the subsystem or pathway that their identifiers have in BiGG, VMH, KEGG or MetaCyc, so a group may be only a fragment of its pathway.

1. Phosphopentomutase, EC 5.4.2.7, 5.4.2.2
   Alpha-D-Ribose 1-phosphate ⇌ Alpha-D-Ribose 5-phosphate  (cytoplasm)
   Genes: G_CUR78328__46__1 [CUR78328.1] or G_CUR73392__46__1 [CUR73392.1]

2. Ribose 5-phosphate phosphatase
   Alpha-D-Ribose 5-phosphate + H2O → D-Ribose + Phosphate  (cytoplasm)
   Genes: G_CUR76794__46__1 [CUR76794.1]

3. Ribokinase, EC 2.7.1.15
   D-Ribose + ATP → Alpha-D-Ribose 5-phosphate + H+ + ADP  (cytoplasm)
   Genes: G_CUR71715__46__1 [CUR71715.1]

4. Arabinose-5-phosphate isomerase, EC 5.3.1.13
   D-Ribulose 5-phosphate ⇌ D-Arabinose 5-phosphate  (cytoplasm)
   Genes: G_CUR73000__46__1 [CUR73000.1]

5. Aldehyde dehydrogenase (acetaldehyde, NADP), EC 1.2.1.4, 1.2.1.-, 1.2.1.5
   NADP+ + H2O + Acetaldehyde → Acetate + 2 H+ + NADPH  (cytoplasm)
   Genes: G_CUR72196__46__1 [CUR72196.1] or G_CUR73460__46__1 [CUR73460.1] or G_CUR76031__46__1 [CUR76031.1] or G_CUR72661__46__1 [CUR72661.1]

6. L-rhamnose isomerase, EC 5.3.1.14
   L-Rhamnose ⇌ L-Rhamnulose  (cytoplasm)

7. Rhamnulokinase, EC 2.7.1.5
   ATP + L-Rhamnulose → H+ + ADP + L-Rhamnulose 1-phosphate  (cytoplasm)

8. Rhamnulose-1-phosphate aldolase, EC 4.1.2.19
   L-Rhamnulose 1-phosphate ⇌ Dihydroxyacetone phosphate + L-Lactaldehyde  (cytoplasm)
   Genes: G_CUR77994__46__1 [CUR77994.1]

9. Tagatose-bisphosphate aldolase, EC 4.1.2.40
   D-Tagatose 1,6-biphosphate ⇌ Dihydroxyacetone phosphate + Glyceraldehyde 3-phosphate  (cytoplasm)
   Genes: G_CUR73952__46__1 [CUR73952.1]

10. Glycerol-3-phosphate dehydrogenase (NADP), EC 1.1.1.94
   Glycerol 3-phosphate + NADP+ ⇌ Dihydroxyacetone phosphate + H+ + NADPH  (cytoplasm)
   Genes: G_CUR73045__46__1 [CUR73045.1]

11. L-fuculose 1-phosphate aldolase, EC 4.1.2.17
   L-Fuculose 1-phosphate ⇌ Dihydroxyacetone phosphate + L-Lactaldehyde  (cytoplasm)
   Genes: G_CUR73077__46__1 [CUR73077.1]

12. Alkaline phosphatase, EC 3.1.3.2, 3.1.3.1
   Dihydroxyacetone phosphate + H2O → Phosphate + Dihydroxyacetone  (cytoplasm)
   Genes: G_CUR78416__46__1 [CUR78416.1]

13. Dihydroxyacetone phosphotransferase, EC 2.7.1.121
   Phosphoenolpyruvate + Dihydroxyacetone → Dihydroxyacetone phosphate + Pyruvate  (cytoplasm)
   Genes: G_CUR74658__46__1 [CUR74658.1]

14. Methylisocitrate lyase, EC 4.1.3.30
   Methylisocitrate ⇌ Succinate + Pyruvate  (cytoplasm)
   Genes: G_CUR71126__46__1 [CUR71126.1] or G_CUR71126__46__1 [CUR71126.1]

15. 2-dehydro-3-deoxy-D-arabinonate Aldolase
   2-dehydro-3-deoxy-D-arabinonate ⇌ Pyruvate + Glycolaldehyde  (cytoplasm)
   Genes: G_CUR78550__46__1 [CUR78550.1]

16. 2-dehydro-3-deoxy-6-phosphogalactonate aldolase, EC 4.1.2.21, 4.1.2.55
   2-Dehydro-3-deoxy-D-galactonate 6-phosphate ⇌ Glyceraldehyde 3-phosphate + Pyruvate  (cytoplasm)
   Genes: G_CUR73244__46__1 [CUR73244.1]

17. Glyceraldehyde-3-phosphate phosphatase
   Glyceraldehyde 3-phosphate + H2O → D-Glyceraldehyde + Phosphate  (cytoplasm)
   Genes: G_CUR76794__46__1 [CUR76794.1]

18. Alcohol dehydrogenase (glycerol), EC 1.1.1.72, 1.1.1.21
   D-Glyceraldehyde + H+ + NADH ⇌ NAD+ + Glycerol  (cytoplasm)
   Genes: G_CUR74013__46__1 [CUR74013.1]

19. Glycerol kinase, EC 2.7.1.30
   ATP + Glycerol → H+ + Glycerol 3-phosphate + ADP  (cytoplasm)
   Genes: G_CUR72063__46__1 [CUR72063.1] or G_CUR77537__46__1 [CUR77537.1]

20. Glycerol-3-phosphatase, EC 3.1.3.2, 3.1.3.21
   Glycerol 3-phosphate + H2O → Phosphate + Glycerol  (cytoplasm)
   Genes: G_CUR78416__46__1 [CUR78416.1]

21. Glycerol dehydrogenase, EC 1.1.1.6
   NAD+ + Glycerol → H+ + Dihydroxyacetone + NADH  (cytoplasm)
   Genes: G_CUR78214__46__1 [CUR78214.1]

22. 2-keto-3-deoxy-L-rhamnonate aldolase
   2-dehydro-3-deoxy-L-rhamnonate ⇌ L-Lactaldehyde + Pyruvate  (cytoplasm)
   Genes: G_CUR77720__46__1 [CUR77720.1]

23. Lacaldehyde reductase (S-propane-1,2-diol forming), EC 1.1.1.77
   H+ + L-Lactaldehyde + NADH ⇌ NAD+ + (S)-Propane-1,2-diol  (cytoplasm)
   Genes: G_CUR72661__46__1 [CUR72661.1]

24. Lactaldehyde dehydrogenase, EC 1.2.1.22
   NAD+ + L-Lactaldehyde + H2O → 2 H+ + L-Lactate + NADH  (cytoplasm)
   Genes: G_CUR78714__46__1 [CUR78714.1] or G_CUR72248__46__1 [CUR72248.1] or G_CUR72248__46__1 [CUR72248.1] or G_CUR72248__46__1 [CUR72248.1] or G_CUR70998__46__1 [CUR70998.1] or G_CUR74632__46__1 [CUR74632.1] or G_CUR73257__46__1 [CUR73257.1] or G_CUR72660__46__1 [CUR72660.1]

25. Lacaldehyde reductase (S-propane-1,2-diol forming)
   H+ + L-Lactaldehyde + NADPH → NADP+ + (S)-Propane-1,2-diol  (cytoplasm)
   Genes: G_CUR74013__46__1 [CUR74013.1] or G_CUR75970__46__1 [CUR75970.1]

26. Propanoyl-CoA: succinate CoA-transferase, EC 2.8.3.1
   Propanoyl-CoA + Succinate → Propionate (n-C3:0) + Succinyl-CoA  (cytoplasm)
   Genes: G_CUR74270__46__1 [CUR74270.1]

27. Acetate-CoA ligase (ADP-forming), EC 6.2.1.13
   ATP + Propionate (n-C3:0) + CoA → ADP + Phosphate + Propanoyl-CoA  (cytoplasm)
   Genes: G_CUR71165__46__1 [CUR71165.1] or G_CUR71168__46__1 [CUR71168.1]

28. Phosphate acetyltransferase, EC 2.3.1.8, 2.3.1.222
   Phosphate + Propanoyl-CoA → Propanoyl phosphate + CoA  (cytoplasm)
   Genes: G_CUR76638__46__1 [CUR76638.1] or G_CUR73877__46__1 [CUR73877.1]

29. Propionate kinase, EC 2.7.2.15
   Propanoyl phosphate + ADP ⇌ ATP + Propionate (n-C3:0)  (cytoplasm)
   Genes: G_CUR73876__46__1 [CUR73876.1]

30. 2-methylcitrate synthase, EC 2.3.3.5
   Propanoyl-CoA + H2O + Oxaloacetate → H+ + 2-Methylcitrate + CoA  (cytoplasm)
   Genes: G_CUR71127__46__1 [CUR71127.1]

31. 2-methylcitrate dehydratase, EC 4.2.1.79
   2-Methylcitrate → Cis-2-Methylaconitate + H2O  (cytoplasm)
   Genes: G_CUR71128__46__1 [CUR71128.1]

32. 2-methylisocitrate dehydratase, EC 4.2.1.99
   Cis-2-Methylaconitate + H2O ⇌ Methylisocitrate  (cytoplasm)
   Genes: G_CUR71128__46__1 [CUR71128.1] or G_CUR73297__46__1 [CUR73297.1] or G_CUR73297__46__1 [CUR73297.1]

33. Propanoyl-CoA:NADP+ 2-oxidoreductase, EC 1.3.1.-, 1.3.1.84
   Propanoyl-CoA + NADP+ ⇌ H+ + NADPH + Propenoyl-CoA  (cytoplasm)
   Genes: G_CUR74013__46__1 [CUR74013.1]

34. D-mannonate hydrolyase, EC 4.2.1.8
   D-Mannonate → 2-Dehydro-3-deoxy-D-gluconate + H2O  (cytoplasm)
   Genes: G_CUR72095__46__1 [CUR72095.1]

35. 2-dehydro-3-deoxygluconokinase, EC 2.7.1.45, 2.7.1.178
   2-Dehydro-3-deoxy-D-gluconate + ATP → H+ + ADP + 2-Dehydro-3-deoxy-D-gluconate 6-phosphate  (cytoplasm)
   Genes: G_CUR71667__46__1 [CUR71667.1]

36. Phosphomannomutase, EC 5.4.2.8
   D-Mannose 1-phosphate ⇌ D-Mannose 6-phosphate  (cytoplasm)
   Genes: G_CUR78328__46__1 [CUR78328.1] or G_CUR73392__46__1 [CUR73392.1]

37. Mannose-6-phosphate isomerase, EC 5.3.1.8
   D-Mannose 6-phosphate ⇌ D-Fructose 6-phosphate  (cytoplasm)
   Genes: G_CUR74814__46__1 [CUR74814.1] or G_CUR78337__46__1 [CUR78337.1]

38. Sorbitol-6-phosphate dehydrogenase, EC 1.1.1.140
   NAD+ + D-Sorbitol 6-phosphate ⇌ H+ + D-Fructose 6-phosphate + NADH  (cytoplasm)
   Genes: G_CUR78219__46__1 [CUR78219.1]

39. Allulose 6-phosphate epimerase, EC 5.1.3.-
   Allulose 6-phosphate ⇌ D-Fructose 6-phosphate  (cytoplasm)
   Genes: G_CUR72241__46__1 [CUR72241.1]

40. D-fructose 6-phosphate phosphatase
   H2O + D-Fructose 6-phosphate → D-Fructose + Phosphate  (cytoplasm)
   Genes: G_CUR76794__46__1 [CUR76794.1]

41. Xylose isomerase, EC 5.3.1.5
   D-Glucose ⇌ D-Fructose  (cytoplasm)

42. Hexokinase (D-fructose:ATP), EC 2.7.1.1, 2.7.1.4
   D-Fructose + ATP → H+ + ADP + D-Fructose 6-phosphate  (cytoplasm)

43. Mannose 6-phosphate phosphatase
   H2O + D-Mannose 6-phosphate → Phosphate + D-Mannose  (cytoplasm)
   Genes: G_CUR76794__46__1 [CUR76794.1]

44. UDPglucose 4-epimerase, EC 5.1.3.2
   UDPglucose ⇌ UDPgalactose  (cytoplasm)
   Genes: G_CUR78325__46__1 [CUR78325.1] or G_CUR73402__46__1 [CUR73402.1] or G_CUR73258__46__1 [CUR73258.1]

45. Adenosine hydrolase, EC 3.2.2.8, 3.2.2.7, 3.2.2.1
   Adenosine + H2O → D-Ribose + Adenine  (cytoplasm)
   Genes: G_CUR73151__46__1 [CUR73151.1]

46. Phosphoglucomutase, EC 5.4.2.2, 5.4.2.8, 5.4.2.5
   D-Glucose 1-phosphate ⇌ D-Glucose 6-phosphate  (cytoplasm)
   Genes: G_CUR78328__46__1 [CUR78328.1] or G_CUR73392__46__1 [CUR73392.1]

47. Fructose-1-phosphate kinase, EC 2.7.1.56
   D-Fructose 1-phosphate + ATP → H+ + ADP + D-Fructose 1,6-bisphosphate  (cytoplasm)

48. Trehalose-phosphatase, EC 3.1.3.12
   H2O + Alpha,alpha'-Trehalose 6-phosphate → Phosphate + Trehalose  (cytoplasm)
   Genes: G_CUR73876__46__1 [CUR73876.1]

49. 2,5-diketo-D-gluconate reductase
   H+ + 2,5-diketo-D-gluconate + NADPH → 2-Dehydro-L-gulonate + NADP+  (cytoplasm)
   Genes: G_CUR73574__46__1 [CUR73574.1] or G_CUR74840__46__1 [CUR74840.1]

50. 2-Dehydro-L-gulonate reductase to gluconate (NADPH)
   H+ + 2-Dehydro-L-gulonate + NADPH → D-Gluconate + NADP+  (cytoplasm)
   Genes: G_CUR77082__46__1 [CUR77082.1]

51. Gluconokinase, EC 2.7.1.12
   ATP + D-Gluconate → H+ + ADP + 6-Phospho-D-gluconate  (cytoplasm)

52. Phosphogluconate phosphatase
   6-Phospho-D-gluconate + H2O → Phosphate + D-Gluconate  (cytoplasm)
   Genes: G_CUR73643__46__1 [CUR73643.1]

53. 5-keto-D-gluconate 5-reductase
   NAD+ + D-Gluconate ⇌ H+ + 5-Dehydro-D-gluconate + NADH  (cytoplasm)
   Genes: G_CUR72553__46__1 [CUR72553.1] or G_CUR71378__46__1 [CUR71378.1]

54. L-indonate 5-dehydrogenase (NADP), EC 1.1.1.264
   H+ + 5-Dehydro-D-gluconate + NADPH → L-Idonate + NADP+  (cytoplasm)
   Genes: G_CUR72099__46__1 [CUR72099.1]

55. L-idonate 5-dehydrogenase, EC 1.1.1.264, 1.1.1.366
   H+ + 5-Dehydro-D-gluconate + NADH ⇌ L-Idonate + NAD+  (cytoplasm)
   Genes: G_CUR72099__46__1 [CUR72099.1]

56. 5-dehydro-D-gluconate reductase, EC 1.1.1.69
   H+ + 5-Dehydro-D-gluconate + NADPH → D-Gluconate + NADP+  (cytoplasm)
   Genes: G_CUR72553__46__1 [CUR72553.1]

57. 2-Dehydro-L-gulonate reductase to gluconate (NADH)
   H+ + 2-Dehydro-L-gulonate + NADH → NAD+ + D-Gluconate  (cytoplasm)
   Genes: G_CUR77082__46__1 [CUR77082.1]

58. 2-dehydro-L-gulonate reductase (NADPH)
   H+ + 2-Dehydro-L-gulonate + NADPH → L-Idonate + NADP+  (cytoplasm)
   Genes: G_CUR77082__46__1 [CUR77082.1]

59. 2-dehydro-L-gulonate reductase (NADH)
   H+ + 2-Dehydro-L-gulonate + NADH → L-Idonate + NAD+  (cytoplasm)
   Genes: G_CUR77082__46__1 [CUR77082.1]

60. L-arabinose isomerase, EC 5.3.1.4, 5.3.1.5
   L-Arabinose ⇌ L-Ribulose  (cytoplasm)

61. L-ribulokinase (L-ribulose), EC 2.7.1.16
   ATP + L-Ribulose → H+ + ADP + L-Ribulose 5-phosphate  (cytoplasm)

62. L-ribulose-phosphate 4-epimerase, EC 5.1.3.4
   L-Ribulose 5-phosphate ⇌ D-Xylulose 5-phosphate  (cytoplasm)
   Genes: G_CUR75104__46__1 [CUR75104.1]

63. L-ascorbate 6-phosphate lactonase, EC 3.1.1.-
   L-ascorbate-6-phosphate + H2O → 3-keto-L-gulonate-6-phosphate + H+  (cytoplasm)

64. 3-keto-L-gulonate 6-phosphate decarboxylase, EC 4.1.1.85
   3-keto-L-gulonate-6-phosphate + H+ → L-Xylulose 5-phosphate + CO2  (cytoplasm)

65. L-xylulose 5-phosphate 3-epimerase, EC 5.-.-.-, 5.1.3.22
   L-Xylulose 5-phosphate → L-Ribulose 5-phosphate  (cytoplasm)

66. 2-hydroxy-6-ketonona-2,4-dienedioic acid hydrolase, EC 3.7.1.14
   H2O + 2-Hydroxy-6-oxonona-2,4-diene-1,9-dioate → H+ + Succinate + 2-Oxopent-4-enoate  (cytoplasm)
   Genes: G_CUR73129__46__1 [CUR73129.1]

67. 2-oxopent-4-enoate hydratase, EC 4.2.1.80
   H2O + 2-Oxopent-4-enoate → 4-Hydroxy-2-oxopentanoate  (cytoplasm)
   Genes: G_CUR76199__46__1 [CUR76199.1] or G_CUR77718__46__1 [CUR77718.1]

68. 2-O-alpha-mannosyl-6-phosphate-D-glycerate hydrolase, EC 3.2.1.170
   2(alpha-D-Mannosyl-6-phosphate)-D-glycerate + H2O → (R)-Glycerate + D-Mannose 6-phosphate  (cytoplasm)
   Genes: G_CUR73440__46__1 [CUR73440.1]

69. Tartronate semialdehyde reductase, EC 1.1.1.60
   H+ + 2-Hydroxy-3-oxopropanoate + NADH ⇌ NAD+ + (R)-Glycerate  (cytoplasm)
   Genes: G_CUR71841__46__1 [CUR71841.1]

70. N-acetylmannosamine 6-phosphate epimerase, EC 5.1.3.9
   N-Acetyl-D-mannosamine 6-phosphate ⇌ N-Acetyl-D-glucosamine 6-phosphate  (cytoplasm)
   Genes: G_CUR72177__46__1 [CUR72177.1]

71. N-acetylglucosamine-6-phosphate deacetylase, EC 3.5.1.25
   N-Acetyl-D-glucosamine 6-phosphate + H2O → Acetate + D-Glucosamine 6-phosphate  (cytoplasm)

72. Glucosamine-6-phosphate deaminase, EC 3.5.99.6
   H2O + D-Glucosamine 6-phosphate → Ammonium + D-Fructose 6-phosphate  (cytoplasm)

73. N-Acetylneuraminate lyase, EC 4.1.3.3
   N-Acetylneuraminate → N-Acetyl-D-mannosamine + Pyruvate  (cytoplasm)
   Genes: G_CUR78550__46__1 [CUR78550.1]

74. Malate decarboxylating oxidoreductase (decarboxylating), EC 1.1.1.83
   NAD+ + D-Malate → Pyruvate + NADH + CO2  (cytoplasm)
   Genes: G_CUR74297__46__1 [CUR74297.1]

75. Ribose 1-phosphokinase
   Alpha-D-Ribose 1-phosphate + ATP → H+ + D-Ribose 1,5-bisphosphate + ADP  (cytoplasm)

76. 3-keto-L-gulonate kinase, EC 2.7.1.53
   ATP + 3-Dehydro-L-gulonate → 3-keto-L-gulonate-6-phosphate + H+ + ADP  (cytoplasm)
   Genes: G_CUR72063__46__1 [CUR72063.1]

77. Allose kinase, EC 2.7.1.55
   D-Allose + ATP → H+ + ADP + D-Allose 6-phosphate  (cytoplasm)
   Genes: G_CUR71767__46__1 [CUR71767.1]

78. Allose 6-phosphate isomerase, EC 5.3.1.6
   D-Allose 6-phosphate ⇌ Allulose 6-phosphate  (cytoplasm)
   Genes: G_CUR70773__46__1 [CUR70773.1]

79. Glycerol 2-phosphate phosphatase (periplasmic), EC 3.1.3.19
   H2O + Glycerol 2-phosphate → Glycerol + Phosphate  (periplasm)
   Genes: G_CUR70953__46__1 [CUR70953.1]

80. Aldehyde dehydrogenase (propanal, NADP)
   NADP+ + H2O + Propanal → 2 H+ + Propionate (n-C3:0) + NADPH  (cytoplasm)
   Genes: G_CUR73460__46__1 [CUR73460.1] or G_CUR72248__46__1 [CUR72248.1] or G_CUR72248__46__1 [CUR72248.1] or G_CUR72248__46__1 [CUR72248.1] or G_CUR70998__46__1 [CUR70998.1] or G_CUR74632__46__1 [CUR74632.1] or G_CUR75204__46__1 [CUR75204.1] or G_CUR73257__46__1 [CUR73257.1] or G_CUR72660__46__1 [CUR72660.1]

81. 2-Oxobutanoate formate lyase, EC 2.3.1.54
   2-Oxobutanoate + CoA → Propanoyl-CoA + Formate  (cytoplasm)

82. Formyl-CoA Transferase, EC 2.8.3.16
   Oxalate + Formyl-CoA(4-) ⇌ Oxalyl-CoA + Formate  (cytoplasm)
   Genes: G_CUR72174__46__1 [CUR72174.1]

83. Oxalyl-CoA decarboxylase, EC 4.1.1.8
   H+ + Oxalyl-CoA → Formyl-CoA(4-) + CO2  (cytoplasm)
   Genes: G_CUR71800__46__1 [CUR71800.1]

84. 6-phospho-beta-glucosidase
   6-Phospho-beta-D-glucosyl-(1,4)-D-glucose + H2O → D-Glucose + D-Glucose 6-phosphate  (cytoplasm)

85. D-glucose O-acetyltransferase, EC 2.3.1.79
   Acetyl-CoA + D-Glucose ⇌ 6-Acetyl-D-glucose + CoA  (cytoplasm)
   Genes: G_CUR75654__46__1 [CUR75654.1]

86. L-galactonate oxidoreductase, EC 1.1.1.
   NAD+ + L-Galactonate → H+ + D-Tagaturonate + NADH  (cytoplasm)
   Genes: G_CUR74013__46__1 [CUR74013.1] or G_CUR72099__46__1 [CUR72099.1] or G_CUR75970__46__1 [CUR75970.1]

87. L-xylulokinase, EC 2.7.1.53
   ATP + L-Xylulose → H+ + L-Xylulose 5-phosphate + ADP  (cytoplasm)
   Genes: G_CUR72063__46__1 [CUR72063.1]

88. 3,5-cyclic-nucleotide phosphodiesterase
   Cyclic diguanosine monophosphate + H2O → H+ + 5-Phosphoguanylyl(3->5)guanosine  (cytoplasm)
   Genes: G_CUR73335__46__1 [CUR73335.1] or G_CUR75073__46__1 [CUR75073.1] or G_CUR73629__46__1 [CUR73629.1] or G_CUR72026__46__1 [CUR72026.1]

89. 1-O-Methyl-Beta-D-glucuronidase
   1-O-methyl-Beta-D-glucuronate + H2O → D-Glucuronate + Methanol  (cytoplasm)

90. Glucuronate isomerase (D-glucuronate), EC 5.3.1.12
   D-Glucuronate ⇌ D-Fructuronate  (cytoplasm)

91. Mannonate oxidoreductase, EC 1.1.1.57
   NAD+ + D-Mannonate ⇌ H+ + D-Fructuronate + NADH  (cytoplasm)
   Genes: G_CUR72094__46__1 [CUR72094.1] or G_CUR73450__46__1 [CUR73450.1]

92. Myo-Inositol:oxygen oxidoreductase, EC 1.13.99.1
   O2 + Myo-Inositol ⇌ H+ + D-Glucuronate + H2O  (cytoplasm)

93. Glycerol-2-phosphate phosphatase, EC 3.1.3.19
   Glycerol 2-phosphate + H2O → Phosphate + Glycerol  (cytoplasm)
   Genes: G_CUR78482__46__1 [CUR78482.1]

94. 7-?-hydroxysteroid dehydrogenase
   NAD+ + Cholate c → H+ + 3?,12?-dihydroxy-7-oxo-5?-cholan-24-oate + NADH  (cytoplasm)
   Genes: G_CUR73152__46__1 [CUR73152.1]

95. Chito-oligosaccharide mono-deacetylase
   Diacetylchitobiose-6-phosphate + H2O → Acetate + N-monoacetylchitobiose 6'-phosphate  (cytoplasm)
   Genes: G_CUR71110__46__1 [CUR71110.1] or G_CUR72844__46__1 [CUR72844.1]

96. NADPH-dependent curcumin reductase
   H+ + Curcumin + NADPH → NADP+ + Dihydrocurcumin  (cytoplasm)
   Genes: G_CUR75629__46__1 [CUR75629.1]

97. NADPH-dependent dihydrocurcumin reductase
   H+ + NADPH + Dihydrocurcumin → NADP+ + Tetrahydrocurcumin  (cytoplasm)
   Genes: G_CUR75629__46__1 [CUR75629.1]

98. 3-Methylbutanoyl-CoA:(acceptor) 2,3-oxidoreductase, EC 1.3.8.4, 1.3.8.7, 1.3.99.10
   FAD + Isovaleryl-CoA → FADH2 + 3-Methylbut-2-enoyl-CoA  (cytoplasm)
   Genes: G_CUR72487__46__1 [CUR72487.1]

99. 2-hydroxy-6-ketononotrienedioate hydrolase, EC 3.7.1.14
   H2O + 2-hydroxy-6-ketononatrienedioate → H+ + Fumarate + 2-Oxopent-4-enoate  (cytoplasm)

100. 2-hydroxyethyldisulfide reductase
   2 Reduced glutathione + 2-hydroxyethyldisulfide → 2 Mercaptoethanol + Oxidized glutathione  (cytoplasm)
   Genes: G_CUR75576__46__1 [CUR75576.1]

101. 2-hydroxycyclohepta-1,4,6-triene-1-carboxyl-CoA thioesterase
   2-hydroxycyclohepta-1,4,6-triene-1-carboxyl-CoA + H2O → 2-hydroxycyclohepta-1,4,6-triene-1-carboxylate + CoA  (cytoplasm)
   Genes: G_CUR71137__46__1 [CUR71137.1]

102. Galactonate dehydratase, EC 4.2.1.140, 4.2.1.6
   D-Galactonate → H2O + 2-Dehydro-3-deoxy-D-galactonate  (cytoplasm)
   Genes: G_CUR73243__46__1 [CUR73243.1]

103. 2-dehydro-3-deoxygalactonokinase, EC 2.7.1.58, 2.7.1.178
   ATP + 2-Dehydro-3-deoxy-D-galactonate → H+ + ADP + 2-Dehydro-3-deoxy-D-galactonate 6-phosphate  (cytoplasm)
   Genes: G_CUR73245__46__1 [CUR73245.1]

104. 3-sulfolactaldehyde reductase
   Sulpholactaldehyde + H+ + NADH → NAD+ + 2,3-Dihydroxypropane-1-sulfonate  (cytoplasm)
   Genes: G_CUR75531__46__1 [CUR75531.1]

105. Hydroxyphenylacetyl-CoA thioesterase
   3,4-dihydroxyphenylacetyl-CoA + H2O → H+ + 3-4-Dihydroxyphenylacetate + CoA  (cytoplasm)
   Genes: G_CUR70996__46__1 [CUR70996.1]

106. D(-)-tartrate dehydratase, EC 4.2.1.81
   D-tartrate → H2O + Oxaloacetate  (cytoplasm)
   Genes: G_CUR71735__46__1 [CUR71735.1]

107. Methylmalonyl-CoA decarboxylase, EC 4.1.1.9, 4.1.1.41
   H+ + (S)-Methylmalonyl-CoA → Propanoyl-CoA + CO2  (cytoplasm)
   Genes: G_CUR78815__46__1 [CUR78815.1]

108. 2,5-diketo-D-gluconate reductase (NADH)
   H+ + 2,5-diketo-D-gluconate + NADH → NAD+ + 5-Dehydro-D-gluconate  (cytoplasm)
   Genes: G_CUR77082__46__1 [CUR77082.1]

109. 2,5-diketo-D-gluconate reductase (NADPH), EC 1.1.1.215
   H+ + 2,5-diketo-D-gluconate + NADPH → NADP+ + 5-Dehydro-D-gluconate  (cytoplasm)
   Genes: G_CUR77082__46__1 [CUR77082.1]

110. Galactitol-1-phosphate dehydrogenase, EC 1.1.1.251
   NAD+ + Galactitol 1-phosphate ⇌ H+ + D-Tagatose 6-phosphate + NADH  (cytoplasm)
   Genes: G_CUR72099__46__1 [CUR72099.1]

111. UDPglucose pyrophosphohydrolase, EC 3.6.1.8, 3.6.1.45, 3.6.1.9
   H2O + UDPglucose → 2 H+ + D-Glucose 1-phosphate + UMP  (periplasm)
   Genes: G_CUR75469__46__1 [CUR75469.1]

112. Aldehyde dehydrogenase (phenylacetaldehyde, NAD), EC 1.2.1.5, 1.2.1.39
   NAD+ + Phenylacetaldehyde + H2O ⇌ 2 H+ + Phenylacetic acid + NADH  (cytoplasm)
   Genes: G_CUR74311__46__1 [CUR74311.1]

113. Phenylacetate-CoA ligase, EC 6.2.1.30
   Phenylacetic acid + ATP + CoA → Phenylacetyl-CoA + Diphosphate + AMP  (cytoplasm)
   Genes: G_CUR70995__46__1 [CUR70995.1]

114. Ring 1,2-phenylacetyl-CoA epoxidase (NADPH)
   H+ + Phenylacetyl-CoA + O2 + NADPH → NADP+ + H2O + Ring 1,2-epoxyphenylacetyl-CoA  (cytoplasm)
   Genes: G_CUR71003__46__1 [CUR71003.1]

115. Ring 1,2-epoxyphenylacetyl-CoA isomerase (oxepin-CoA forming)
   Ring 1,2-epoxyphenylacetyl-CoA ⇌ 2-oxepin-2(3H)-ylideneacetyl-CoA  (cytoplasm)
   Genes: G_CUR70997__46__1 [CUR70997.1]

116. Oxepin-CoA hydrolase/ 3-oxo-5,6-dehydrosuberyl-CoA semialdehyde dehydrogenase (NADP+)
   NADP+ + 2 H2O + 2-oxepin-2(3H)-ylideneacetyl-CoA → 2 H+ + 3-oxo-5,6-dehydrosuberyl-CoA + NADPH  (cytoplasm)
   Genes: G_CUR78318__46__1 [CUR78318.1]

117. 3-oxo-5,6-dehydrosuberyl-CoA thiolase, EC 2.3.1.223
   3-oxo-5,6-dehydrosuberyl-CoA + CoA → Acetyl-CoA + 2,3-dehydroadipyl-CoA  (cytoplasm)
   Genes: G_CUR70997__46__1 [CUR70997.1] and G_CUR77653__46__1 [CUR77653.1]

118. 2,3-dehydroadipyl-CoA hydratase, EC 4.2.1.17
   H2O + 2,3-dehydroadipyl-CoA ⇌ (3S)-3-Hydroxyadipyl-CoA  (cytoplasm)
   Genes: G_CUR72179__46__1 [CUR72179.1] or G_CUR72178__46__1 [CUR72178.1] or G_CUR72023__46__1 [CUR72023.1] or G_CUR71736__46__1 [CUR71736.1] or G_CUR71720__46__1 [CUR71720.1] or G_CUR75086__46__1 [CUR75086.1] or G_CUR76076__46__1 [CUR76076.1] or G_CUR76913__46__1 [CUR76913.1] or G_CUR77166__46__1 [CUR77166.1] or G_CUR77458__46__1 [CUR77458.1] or G_CUR78368__46__1 [CUR78368.1] or G_CUR78394__46__1 [CUR78394.1] or G_CUR74019__46__1 [CUR74019.1]

119. 3-hydroxyadipyl-CoA dehydrogenase (NAD+), EC 1.1.1.35, 1.1.1.157
   NAD+ + (3S)-3-Hydroxyadipyl-CoA ⇌ H+ + 3-Oxoadipyl-CoA + NADH  (cytoplasm)
   Genes: G_CUR78217__46__1 [CUR78217.1] or G_CUR73137__46__1 [CUR73137.1] or G_CUR72173__46__1 [CUR72173.1] or G_CUR75064__46__1 [CUR75064.1] or G_CUR78371__46__1 [CUR78371.1] or G_CUR78896__46__1 [CUR78896.1]

120. Maltose O-acetyltransferase, EC 2.3.1.79
   Acetyl-CoA + Maltose ⇌ Acetyl-maltose + CoA  (cytoplasm)
   Genes: G_CUR75654__46__1 [CUR75654.1]

121. Acetyl-CoA:hexanoate-CoA transferase, EC 2.8.3.8
   Acetyl-CoA + Hexanoate (n-C6:0) → Acetate + Hexanoyl-CoA (n-C6:0CoA)  (cytoplasm)
   Genes: G_CUR71155__46__1 [CUR71155.1] and G_CUR71154__46__1 [CUR71154.1]

122. Acetyl-CoA:butyrate-CoA transferase, EC 2.8.3.8
   Acetyl-CoA + Butyrate (n-C4:0) → Acetate + Butanoyl-CoA  (cytoplasm)
   Genes: G_CUR71155__46__1 [CUR71155.1] and G_CUR71154__46__1 [CUR71154.1]

123. Acetyl-CoA:acetoacetyl-CoA transferase, EC 2.8.3.9, 2.8.3.8
   Acetyl-CoA + Acetoacetate → Acetate + Acetoacetyl-CoA  (cytoplasm)
   Genes: G_CUR71155__46__1 [CUR71155.1] and G_CUR71154__46__1 [CUR71154.1]

124. Phenylacetyl-CoA thioesterase
   Phenylacetyl-CoA + H2O → H+ + Phenylacetic acid + CoA  (cytoplasm)
   Genes: G_CUR70996__46__1 [CUR70996.1]

125. 3-Hydroxypropanal Dehydrogenase
   NAD+ + 3-Hydroxypropanal + H2O → 2 H+ + NADH + 3-Hydroxypropanoate  (cytoplasm)
   Genes: G_CUR74632__46__1 [CUR74632.1]

126. D-fructose 1-phosphate phosphatase
   D-Fructose 1-phosphate + H2O → D-Fructose + Phosphate  (cytoplasm)
   Genes: G_CUR76794__46__1 [CUR76794.1]

127. Ribulose-5-Phosphate Phosphatase
   D-Ribulose 5-phosphate + H2O → D-Ribulose + Phosphate  (cytoplasm)
   Genes: G_CUR76794__46__1 [CUR76794.1]

128. Erythrose-4-phosphate phosphatase
   D-Erythrose 4-phosphate + H2O → Phosphate + D-erythrose  (cytoplasm)
   Genes: G_CUR76794__46__1 [CUR76794.1]

129. 2 deoxyglucose 6 phosphatase, EC 3.1.3.68
   2 Deoxy D glucose 6 phosphate + H2O → Phosphate + 2 Deoxy D glucose  (cytoplasm)
   Genes: G_CUR76794__46__1 [CUR76794.1]

130. 3-phosphohydroxypyruvate phosphatase
   H2O + 3-Phosphohydroxypyruvate → Phosphate + Hydroxypyruvate  (cytoplasm)
   Genes: G_CUR71009__46__1 [CUR71009.1]

131. Hydroxypyruvate reductase (NADPH), EC 1.1.1.79, 1.1.1.81
   H+ + Hydroxypyruvate + NADPH → NADP+ + (R)-Glycerate  (cytoplasm)
   Genes: G_CUR72587__46__1 [CUR72587.1] or G_CUR72236__46__1 [CUR72236.1] or G_CUR72140__46__1 [CUR72140.1] or G_CUR72123__46__1 [CUR72123.1] or G_CUR71844__46__1 [CUR71844.1] or G_CUR74986__46__1 [CUR74986.1] or G_CUR76044__46__1 [CUR76044.1] or G_CUR77082__46__1 [CUR77082.1] or G_CUR77700__46__1 [CUR77700.1] or G_CUR77804__46__1 [CUR77804.1]

132. Hydroxypyruvate reductase (NADH), EC 1.1.1.26, 1.1.1.29, 1.1.1.81
   H+ + Hydroxypyruvate + NADH → NAD+ + (R)-Glycerate  (cytoplasm)
   Genes: G_CUR72587__46__1 [CUR72587.1] or G_CUR72236__46__1 [CUR72236.1] or G_CUR72140__46__1 [CUR72140.1] or G_CUR72123__46__1 [CUR72123.1] or G_CUR71844__46__1 [CUR71844.1] or G_CUR74986__46__1 [CUR74986.1] or G_CUR76044__46__1 [CUR76044.1] or G_CUR77082__46__1 [CUR77082.1] or G_CUR77700__46__1 [CUR77700.1] or G_CUR77804__46__1 [CUR77804.1]

133. Hydroxypyruvate isomerase, EC 5.3.1.22
   Hydroxypyruvate ⇌ 2-Hydroxy-3-oxopropanoate  (cytoplasm)
   Genes: G_CUR73087__46__1 [CUR73087.1] or G_CUR73087__46__1 [CUR73087.1]

134. D-xylonate dehydratase
   D-Xylonate ⇌ H2O + 2-dehydro-3-deoxy-D-arabinonate  (cytoplasm)
   Genes: G_CUR71833__46__1 [CUR71833.1]

135. 1,3-propanediol dehydrogenase
   H+ + 3-Hydroxypropanal + NADPH ⇌ 1,3-Propanediol + NADP+  (cytoplasm)
   Genes: G_CUR78444__46__1 [CUR78444.1] or G_CUR78732__46__1 [CUR78732.1]

136. ?-D-ribose 1-methylphosphonate 5-triphosphate synthase
   Methylphosphonic acid + ATP → ?-D-ribose-1-methylphosphonate-5-triphosphate + Adenine  (cytoplasm)
   Genes: G_CUR73938__46__1 [CUR73938.1]

137. RPnTP hydrolase
   ?-D-ribose-1-methylphosphonate-5-triphosphate + H2O → H+ + ?-D-ribose-1-methylphosphonate 5-phosphate + Diphosphate  (cytoplasm)
   Genes: G_CUR73945__46__1 [CUR73945.1]

138. Carbon-phosphorous lyase
   ?-D-ribose-1-methylphosphonate 5-phosphate → 5-phospho-?-D-ribose 1,2-cyclic phosphate + Methane  (cytoplasm)
   Genes: G_CUR73940__46__1 [CUR73940.1]

139. Phenylhydantoinase
   Phenylhydantoin + H2O → Phenylureidoacetic acid  (cytoplasm)
   Genes: G_CUR73305__46__1 [CUR73305.1]

140. Maltodextrin glucosidase (maltotriose), EC 3.2.1.20
   H2O + Maltotriose → Maltose + D-Glucose  (cytoplasm)
   Genes: G_CUR71786__46__1 [CUR71786.1]

141. Amylomaltase (maltohexaose), EC 2.4.1.25
   Maltose + Maltohexaose → D-Glucose + Maltoheptaose  (cytoplasm)
   Genes: G_CUR78139__46__1 [CUR78139.1]

142. Maltodextrin glucosidase (maltoheptaose), EC 3.2.1.20
   H2O + Maltoheptaose → D-Glucose + Maltohexaose  (cytoplasm)
   Genes: G_CUR71786__46__1 [CUR71786.1]

143. Maltodextrin glucosidase (maltohexaose), EC 3.2.1.20
   Maltohexaose + H2O → D-Glucose + Maltopentaose  (cytoplasm)
   Genes: G_CUR71786__46__1 [CUR71786.1]

144. Maltodextrin glucosidase (maltopentaose), EC 3.2.1.20, 3.2.1.74
   Maltopentaose + H2O → D-Glucose + Maltotetraose  (cytoplasm)
   Genes: G_CUR71786__46__1 [CUR71786.1]

145. Amylomaltase (maltotetraose), EC 2.4.1.25
   Maltose + Maltotetraose → D-Glucose + Maltopentaose  (cytoplasm)
   Genes: G_CUR78139__46__1 [CUR78139.1]

146. Amylomaltase (maltopentaose), EC 2.4.1.25
   Maltose + Maltopentaose → D-Glucose + Maltohexaose  (cytoplasm)
   Genes: G_CUR78139__46__1 [CUR78139.1]

147. Amylomaltase (maltotriose), EC 2.4.1.25
   Maltose + Maltotriose → D-Glucose + Maltotetraose  (cytoplasm)
   Genes: G_CUR78139__46__1 [CUR78139.1]

148. 3-hydroxycinnamate hydroxylase, EC 1.14.13.127
   H+ + O2 + 3-hydroxycinnamic acid + NADH → 2,3-dihydroxicinnamic acid + NAD+ + H2O  (cytoplasm)
   Genes: G_CUR71755__46__1 [CUR71755.1]

149. 3-(3-hydroxy-phenyl)propionate hydroxylase, EC 1.14.13.127
   H+ + O2 + 3-(3-hydroxy-phenyl)propionate + NADH → 3-(2,3-Dihydroxyphenyl)propanoate + NAD+ + H2O  (cytoplasm)
   Genes: G_CUR71755__46__1 [CUR71755.1]

150. Altronate hydrolase, EC 4.2.1.7
   D-Altronate → 2-Dehydro-3-deoxy-D-gluconate + H2O  (cytoplasm)
   Genes: G_CUR76318__46__1 [CUR76318.1]

151. Galactarate dehydratase, EC 4.2.1.42
   D-Galactarate → 5-Dehydro-4-deoxy-D-glucarate + H2O  (cytoplasm)
   Genes: G_CUR76318__46__1 [CUR76318.1]

152. 5-dehydro-4-deoxyglucarate aldolase, EC 4.1.2.20
   5-Dehydro-4-deoxy-D-glucarate → 2-Hydroxy-3-oxopropanoate + Pyruvate  (cytoplasm)
   Genes: G_CUR77688__46__1 [CUR77688.1]

153. UDPgalactose pyrophosphohydrolase, EC 3.6.1.45
   H2O + UDPgalactose → Alpha-D-Galactose 1-phosphate + 2 H+ + UMP  (periplasm)
   Genes: G_CUR72323__46__1 [CUR72323.1]

154. UDP-N-acetyl-D-glucosamine pyrophosphohydrolase (periplasm), EC 3.6.1.45
   H2O + UDP-N-acetyl-D-glucosamine → 2 H+ + N-Acetyl-D-glucosamine 1-phosphate + UMP  (periplasm)
   Genes: G_CUR72323__46__1 [CUR72323.1]

155. UDP-N-acetyl-D-galactosamine pyrophosphohydrolase (periplasm), EC 3.6.1.45
   H2O + UDP-N-acetyl-D-galactosamine → 2 H+ + N-Acetyl-D-galactosamine 1-phosphate + UMP  (periplasm)
   Genes: G_CUR72323__46__1 [CUR72323.1]

156. UDP-D-glucuronate pyrophosphohydrolase (periplasm)
   H2O + UDP-D-glucuronate → 2 H+ + D-Glucuronate 1-phosphate + UMP  (periplasm)
   Genes: G_CUR72323__46__1 [CUR72323.1]

157. L-rhamnonate dehydratase
   L-rhamnonate ⇌ 2-dehydro-3-deoxy-L-rhamnonate + H2O  (cytoplasm)
   Genes: G_CUR78720__46__1 [CUR78720.1]

158. Taurine dioxygenase, EC 1.14.11.17
   2-Oxoglutarate + O2 + Taurine → H+ + Sulfite + Aminoacetaldehyde + Succinate + CO2  (cytoplasm)
   Genes: G_CUR72624__46__1 [CUR72624.1]

159. Phosphoglycolate phosphatase, EC 3.1.3.18
   2-Phosphoglycolate + H2O → Glycolate + Phosphate  (cytoplasm)
   Genes: G_CUR72242__46__1 [CUR72242.1]

160. Glycolate oxidase
   Glycolate + Ubiquinone-8 → Glyoxylate + Ubiquinol-8  (cytoplasm)
   Genes: G_CUR70868__46__1 [CUR70868.1] and G_CUR70870__46__1 [CUR70870.1] and G_CUR70869__46__1 [CUR70869.1]

161. Glycolate oxidase
   Glycolate + 2-Demethylmenaquinone 8 → Glyoxylate + 2-Demethylmenaquinol 8  (cytoplasm)
   Genes: G_CUR70868__46__1 [CUR70868.1] and G_CUR70870__46__1 [CUR70870.1] and G_CUR70869__46__1 [CUR70869.1]

162. Cinnamate dioxygenase, EC 1.14.12.19
   H+ + O2 + Trans-Cinnamate + NADH → NAD+ + Cis-3-(3-carboxyethenyl)-3,5-cyclohexadiene-1,2-diol  (cytoplasm)
   Genes: G_CUR71676__46__1 [CUR71676.1] and G_CUR72015__46__1 [CUR72015.1] and G_CUR76197__46__1 [CUR76197.1]

163. 2,3-dihydroxycinnamate dehydrogenase, EC 1.3.1.87
   NAD+ + Cis-3-(3-carboxyethenyl)-3,5-cyclohexadiene-1,2-diol → H+ + 2,3-dihydroxicinnamic acid + NADH  (cytoplasm)
   Genes: G_CUR73152__46__1 [CUR73152.1]

164. Phenylpropanoate Dioxygenase, EC 1.14.12.19
   H+ + O2 + Phenylpropanoate + NADH → NAD+ + Cis-3-(3-carboxyethyl)-3,5-cyclohexadiene-1,2-diol  (cytoplasm)
   Genes: G_CUR71676__46__1 [CUR71676.1] and G_CUR72015__46__1 [CUR72015.1] and G_CUR76197__46__1 [CUR76197.1]

165. 2,3-dihydroxyphenylpropionate dehydrogenase, EC 1.3.1.87
   NAD+ + Cis-3-(3-carboxyethyl)-3,5-cyclohexadiene-1,2-diol → H+ + 3-(2,3-Dihydroxyphenyl)propanoate + NADH  (cytoplasm)
   Genes: G_CUR73152__46__1 [CUR73152.1]

166. Gamma-glutamyl-gamma-aminobutyric acid hydrolase, EC 3.5.1.94
   Gamma-glutamyl-gamma aminobutyric acid + H2O → L-Glutamate + 4-Aminobutanoate  (cytoplasm)

167. Gamma glutamyl putrescine synthase, EC 6.3.1.11
   ATP + L-Glutamate + Putrescine → H+ + ADP + Phosphate + Gamma-glutamyl-putrescine  (cytoplasm)
   Genes: G_CUR72659__46__1 [CUR72659.1]

168. Gamma glutamyl putrescine oxidase
   O2 + Gamma-glutamyl-putrescine + H2O → Ammonium + Hydrogen peroxide + Gamma-glutamyl-gamma-butyraldehyde  (cytoplasm)
   Genes: G_CUR78705__46__1 [CUR78705.1]

169. Gamma-glutamyl-gamma aminobutyric acid dehydrogenase, EC 1.2.1.-
   NADP+ + H2O + Gamma-glutamyl-gamma-butyraldehyde ⇌ Gamma-glutamyl-gamma aminobutyric acid + 2 H+ + NADPH  (cytoplasm)
   Genes: G_CUR78714__46__1 [CUR78714.1] or G_CUR72248__46__1 [CUR72248.1] or G_CUR72248__46__1 [CUR72248.1] or G_CUR72248__46__1 [CUR72248.1] or G_CUR70998__46__1 [CUR70998.1] or G_CUR74632__46__1 [CUR74632.1] or G_CUR73257__46__1 [CUR73257.1] or G_CUR72660__46__1 [CUR72660.1]

Subsystem: Alternate Carbon Metabolism